Cardiolipin Biosynthesis CL(14:0/14:0/i-16:0/a-21:0) (SMP0199251)

Organism: Homo sapiens
Category: Metabolite Pathway / Metabolic

Summary
Cardiolipin (CL) is an important component of the inner mitochondrial membrane where it constitutes about 20% of the total lipid composition. It is essential for the optimal function of numerous enzymes that are involved in mitochondrial energy metabolism (Wikipedia). Cardiolipin biosynthesis occurs mainly in the mitochondria, but there also exists an alternative synthesis route for CDP-diacylglycerol that takes place in the endoplasmic reticulum. This second route may supplement this pathway. All membrane-localized enzymes are coloured dark green in the image. First, dihydroxyacetone phosphate (or glycerone phosphate) from glycolysis is used by the cytosolic enzyme glycerol-3-phosphate dehydrogenase [NAD(+)] to synthesize sn-glycerol 3-phosphate. Second, the mitochondrial outer membrane enzyme glycerol-3-phosphate acyltransferase esterifies an acyl-group to the sn-1 position of sn-glycerol 3-phosphate to form 1-acyl-sn-glycerol 3-phosphate (lysophosphatidic acid or LPA). Third, the enzyme 1-acyl-sn-glycerol-3-phosphate acyltransferase converts LPA into phosphatidic acid (PA or 1,2-diacyl-sn-glycerol 3-phosphate) by esterifying an acyl-group to the sn-2 position of the glycerol backbone. PA is then transferred to the inner mitochondrial membrane to continue cardiolipin synthesis. Fourth, magnesium-dependent phosphatidate cytidylyltransferase catalyzes the conversion of PA into CDP-diacylglycerol. Fifth, CDP-diacylglycerol--glycerol-3-phosphate 3-phosphatidyltransferase synthesizes phosphatidylglycerophosphate (PGP). Sixth, phosphatidylglycerophosphatase and protein-tyrosine phosphatase dephosphorylates PGP to form phosphatidylglycerol (PG). Last, cardiolipin synthase catalyzes the synthesis of cardiolipin by transferring a phosphatidyl group from a second CDP-diacylglycerol to PG. It requires a divalent metal cation cofactor.

Reactions among these elements
1. Dihydroxyacetone phosphate + NADH => Glycerol 3-phosphate + NAD; enzyme: Glycerol-3-phosphate dehydrogenase [NAD(+)], cytoplasmic (GPD1)
2. CDP-DG(14:0/14:0) + Glycerol 3-phosphate => PGP(14:0/14:0) + Cytidine monophosphate; enzyme: CDP-diacylglycerol--glycerol-3-phosphate 3-phosphatidyltransferase, mitochondrial
3. Tetradecanoyl-CoA  + Glycerol 3-phosphate => Coenzyme A + LysoPA(14:0/0:0); enzyme: Glycerol-3-phosphate acyltransferase (GPAM), glycerol-3-phosphate acyltransferase
4. LysoPA(14:0/0:0) + Tetradecanoyl-CoA  => Coenzyme A + PA(14:0/14:0); enzyme: 1-Acyl-sn-glycerol-3-phosphate acyltransferase epsilon

Proteins
Glycerol-3-phosphate dehydrogenase [NAD(+)], cytoplasmic (GPD1, P21695); 1-Acyl-sn-glycerol-3-phosphate acyltransferase epsilon (AGPAT5, Q9NUQ2); Phosphatidate cytidylyltransferase 2 (CDS2, O95674); CDP-diacylglycerol--glycerol-3-phosphate 3-phosphatidyltransferase, mitochondrial (PGS1, Q32NB8); Phosphatidylglycerophosphatase and protein-tyrosine phosphatase 1 (PTPMT1, Q8WUK0); Cardiolipin synthase (CRLS1, Q9UJA2); Glycerol-3-phosphate acyltransferase

Genes in the diagram
GPAM

Metabolites
CDP-DG(14:0/14:0); CDP-DG(i-16:0/a-21:0); Coenzyme A; Cytidine monophosphate; Cytidine triphosphate; Dihydroxyacetone phosphate; Glycerol 3-phosphate; Hydrogen Ion; LysoPA(14:0/0:0); NAD; NADH; PA(14:0/14:0); PG(16:0/16:0); PGP(14:0/14:0); Phosphate; Pyrophosphate; Tetradecanoyl-CoA ; Water

References
PMID 16678169, PMID 21173190, PMID 22409430, PMID 16460752, PMID 24549054, PMID 7772607, PMID 14702039, PMID 17974005